Terpenoid backbone biosynthesis in Corynebacterium pseudotuberculosis (strain FRC41)
Subsystem of Path2Models BMID000000140780, a genome-scale metabolic model of Corynebacterium pseudotuberculosis (strain FRC41). It holds 17 reactions and 22 genes.
The model assigns no subsystems; reactions are grouped by the KEGG pathway of their KEGG reaction, so a group may be only a fragment of its pathway. Arrows are two-way because the pipeline did not curate directions.

1. 1-Deoxy-D-xylulose-5-phosphate pyruvate-lyase (carboxylating) (MNXR1819_i), EC 2.2.1.7
   H(+) + pyruvate + D-glyceraldehyde 3-phosphate <=> CO(2) + 1-deoxy-D-xylulose 5-phosphate(2-)  (intracellular)
   Genes: cpfrc_01200 or MetaCyc_GH5Y_1238_MONOMER
   KEGG R05636

2. 1-Deoxy-D-xylulose-5-phosphate isomeroreductase (MNXR1818_i), EC 1.1.1.267
   H(+) + NADPH + 1-deoxy-D-xylulose 5-phosphate(2-) <=> 2-C-methyl-D-erythritol 4-phosphate(2-) + NADP(+)  (intracellular)
   Genes: cpfrc_01305 or MetaCyc_GH5Y_1343_MONOMER
   KEGG R05688

3. CTP: 2-C-Methyl-D-erythritol 4-phosphate cytidylyltransferase (MNXR3483_i), EC 2.7.7.60
   H(+) + diphosphate(3-) + 4-CDP-2-C-methyl-D-erythritol(2-) <=> H(+) + 2-C-methyl-D-erythritol 4-phosphate(2-) + CTP(3-)  (intracellular)
   Genes: cpfrc_01760 or MetaCyc_GH5Y_1817_MONOMER
   KEGG R05633

4. dimethyallyl diphosphate:NADP+ oxidoreductase (MNXR57608_i), EC 1.17.1.2
   Dimethylallyl diphosphate + H2O + NADP(+) <=> H(+) + NADPH + 1-hydroxy-2-methyl-2-(E)-butenyl 4-diphosphate  (intracellular)
   Genes: cpfrc_00742 or MetaCyc_GH5Y_766_MONOMER
   KEGG R07219

5. (E)-4-hydroxy-3-methylbut-2-en-1-yl-diphosphate:oxidized ferredoxin oxidoreductase (hydrating) (MNXR57061_i), EC 1.17.7.1
   H(+) + 2-C-methyl-D-erythritol 2,4-cyclic diphosphate(2-) + 2 reduced ferredoxin <=> 2 oxidized ferredoxin + H2O + 1-hydroxy-2-methyl-2-(E)-butenyl 4-diphosphate  (intracellular)
   Genes: cpfrc_01303 or MetaCyc_GH5Y_1341_MONOMER
   KEGG R08689

6. R08210 (MNXR55241_i), EC 1.17.1.2
   Dimethylallyl diphosphate + H2O + NAD(+) <=> H(+) + NADH(2-) + 1-hydroxy-2-methyl-2-(E)-butenyl 4-diphosphate  (intracellular)
   Genes: cpfrc_00742
   KEGG R08210

7. isopentenyl-diphosphate:NAD(P)+ oxidoreductase (MNXR57060_i), EC 1.17.1.2
   H2O + NADP(+) + Isopentenyl diphosphate <=> H(+) + NADPH + 1-hydroxy-2-methyl-2-(E)-butenyl 4-diphosphate  (intracellular)
   Genes: cpfrc_00742 or MetaCyc_GH5Y_766_MONOMER
   KEGG R05884

8. isopentenyl-diphosphate:NAD+ oxidoreductase (MNXR55660_i), EC 1.17.1.2
   H2O + NAD(+) + Isopentenyl diphosphate <=> H(+) + NADH(2-) + 1-hydroxy-2-methyl-2-(E)-butenyl 4-diphosphate  (intracellular)
   Genes: cpfrc_00742
   KEGG R08209

9. ATP:4-(Cytidine 5'-diphospho)-2-C-methyl-D-erythritol 2-phosphotransferase (MNXR1102_i), EC 2.7.1.148
   H(+) + 4-CDP-2-C-methyl-D-erythritol 2-phosphate + ADP <=> 4-CDP-2-C-methyl-D-erythritol(2-) + ATP  (intracellular)
   Genes: cpfrc_00681 or MetaCyc_GH5Y_703_MONOMER
   KEGG R05634

10. 2-Phospho-4-(cytidine 5'-diphospho)-2-C-methyl-D-erythritol CMP-lyase (cyclizing) (MNXR3474_i), EC 4.6.1.12
   4-CDP-2-C-methyl-D-erythritol 2-phosphate <=> 2-C-methyl-D-erythritol 2,4-cyclic diphosphate(2-) + CMP  (intracellular)
   Genes: cpfrc_01759 or MetaCyc_GH5Y_1816_MONOMER
   KEGG R05637

11. Isopentenyl-diphosphate delta3-delta2-isomerase (MNXR55657_i), EC 5.3.3.2
   Dimethylallyl diphosphate <=> Isopentenyl diphosphate  (intracellular)
   Genes: cpfrc_01545 or MetaCyc_GH5Y_1586_MONOMER
   KEGG R01123

12. GPPSYN-RXN (MNXR55238_i), EC 2.5.1.1, 2.5.1.10, 2.5.1.29
   Dimethylallyl diphosphate + Isopentenyl diphosphate <=> Geranyl diphosphate + diphosphate(3-)  (intracellular)
   Genes: cpfrc_01411
   KEGG R01658

13. Z-farnesyl diphosphate synthase (MNXR57259_i), EC 2.5.1.68
   3 H(+) + Geranyl diphosphate + Isopentenyl diphosphate <=> diphosphate(3-) + (2Z,6E)-Farnesyl diphosphate  (intracellular)
   Genes: cpfrc_00725
   KEGG R08528

14. Geranyl-diphosphate:isopentenyl-diphosphate geranyltrans-transferase (MNXR55607_i), EC 2.5.1.1, 2.5.1.10, 2.5.1.29
   Geranyl diphosphate + Isopentenyl diphosphate <=> diphosphate(3-) + Farnesyl diphosphate  (intracellular)
   Genes: cpfrc_01411
   KEGG R02003

15. (2E,6E)-farnesyl-diphosphate:isopentenyl-diphosphate cistransferase (adding 8 isopentenyl units) (MNXR55990_i), EC 2.5.1.31
   Farnesyl diphosphate + 8 Isopentenyl diphosphate <=> 8 diphosphate(3-) + Undecaprenyl diphosphate  (intracellular)
   Genes: cpfrc_01527
   KEGG R06447

16. trans,trans-Farnesyl-diphosphate:isopentenyl-diphosphate farnesyltranstransferase (MNXR55435_i), EC 2.5.1.29
   Farnesyl diphosphate + Isopentenyl diphosphate <=> diphosphate(3-) + Geranylgeranyl diphosphate  (intracellular)
   Genes: cpfrc_01411 or MetaCyc_GH5Y_1449_MONOMER
   KEGG R02061

17. (2E,6E)-farnesyl-diphosphate:isopentenyl-diphosphate farnesyltranstransferase (adding 4 isopentenyl units) (MNXR57009_i), EC 2.5.1.30
   Farnesyl diphosphate + 4 Isopentenyl diphosphate <=> 4 diphosphate(3-) + all-trans-Heptaprenyl diphosphate  (intracellular)
   Genes: cpfrc_00302 or MetaCyc_GH5Y_314_MONOMER
   KEGG R09247

Genes: cpfrc_01200, MetaCyc_GH5Y_1238_MONOMER, cpfrc_01305, MetaCyc_GH5Y_1343_MONOMER, cpfrc_01760, MetaCyc_GH5Y_1817_MONOMER, cpfrc_00681, MetaCyc_GH5Y_703_MONOMER, cpfrc_01759, MetaCyc_GH5Y_1816_MONOMER, cpfrc_01303, MetaCyc_GH5Y_1341_MONOMER, cpfrc_00742, MetaCyc_GH5Y_766_MONOMER, cpfrc_01545, MetaCyc_GH5Y_1586_MONOMER, cpfrc_01411, cpfrc_00725, cpfrc_01527, MetaCyc_GH5Y_1449_MONOMER, cpfrc_00302, MetaCyc_GH5Y_314_MONOMER